Biotin biosynthesis in Methylococcus capsulatus str. Bath
Subsystem of Methylococcus_capsulatus_str._Bath_SEED_model (yw595/SEED), a genome-scale metabolic model of Methylococcus capsulatus str. Bath. It holds 4 reactions and 4 genes.

1. 6-Carboxyhexanoyl-CoA:L-alanine C-carboxyhexanoyltransferase (rxn02297), EC 2.3.1.47
   L-Alanine + H+ + Pimeloyl-CoA => CoA + CO2 + 8-Amino-7-oxononanoate  (cytosol)
   Genes: peg.230

2. S-Adenosyl-L-methionine:8-amino-7-oxononanoate aminotransferase (rxn02312), EC 2.6.1.62
   S-Adenosyl-L-methionine + 8-Amino-7-oxononanoate <=> 7-8-Diaminononanoate + S-Adenosyl-4-methylthio-2-oxobutanoate  (cytosol)
   Genes: peg.139

3. 7,8-Diaminononanoate:carbon-dioxide cyclo-ligase (rxn02277), EC 6.3.3.3
   ATP + CO2 + 7-8-Diaminononanoate => ADP + Phosphate + 3 H+ + Dethiobiotin  (cytosol)
   Genes: peg.233

4. Biotin:CoA ligase (AMP-forming) (rxn00792), EC 6.2.1.11
   PPi + Biotinyl-5-AMP => ATP + H+ + BIOT  (cytosol)
   Genes: peg.1530

Genes: peg.233, peg.139, peg.230, peg.1530